One subsystem of Path2Models BMID000000141337, a genome-scale metabolic model of Chloroherpeton thalassium (strain ATCC 35110 / GB-78): 28 reactions and 47 genes.
The model assigns no subsystems; reactions are grouped by the KEGG pathway of their KEGG reaction, so a group may be only a fragment of its pathway. Arrows are two-way because the pipeline did not curate directions.

1. 5-phosphoribosylamine:diphosphate phospho-alpha-D-ribosyltransferase (glutamate-amidating), EC 2.4.2.14
   H2O + L-glutamine zwitterion + 5-phosphoribosyl diphosphate <-> diphosphate(3-) + 5-phosphonato-D-ribosylaminium(1-) + L-glutamate  (intracellular)
   Genes: Ctha_0756 or MetaCyc_GHTO_761_MONOMER

2. hydrogen-carbonate:L-glutamine amido-ligase (ADP-forming, carbamate-phosphorylating), EC 6.3.5.5
   H2O + 2 ATP + L-glutamine zwitterion + bicarbonate <-> 2 H(+) + carbamoyl phosphate(2-) + 2 ADP + L-glutamate + phosphate  (intracellular)
   Genes: Ctha_1144 or Ctha_1402 or Ctha_1498 or MetaCyc_GHTO_1161_MONOMER or MetaCyc_GHTO_1232_MONOMER or MetaCyc_GHTO_1429_MONOMER or MetaCyc_GHTO_1526_MONOMER or MetaCyc_GHTO_2688_MONOMER

3. carbamoyl-phosphate:L-aspartate carbamoyltransferase, EC 2.1.3.2
   H(+) + N-carbamoyl-L-aspartate(2-) + phosphate <-> carbamoyl phosphate(2-) + L-aspartate(1-)  (intracellular)
   Genes: Ctha_2176 or MetaCyc_GHTO_2218_MONOMER

4. IMP:L-aspartate ligase (GDP-forming), EC 6.3.4.4
   H(+) + IMP(2-) + L-aspartate(1-) + GTP <-> 2 H(+) + GDP(2-) + N(6)-(1,2-dicarboxylatoethyl)-AMP(4-) + phosphate  (intracellular)
   Genes: Ctha_1520 or MetaCyc_GHTO_1552_MONOMER

5. N6-(1,2-dicarboxyethyl)AMP AMP-lyase (fumarate-forming), EC 4.3.2.2
   AMP + fumarate(2-) <-> N(6)-(1,2-dicarboxylatoethyl)-AMP(4-)  (intracellular)
   Genes: Ctha_1546 or MetaCyc_GHTO_1579_MONOMER

6. L-aspartate:L-glutamine amido-ligase (AMP-forming), EC 6.3.5.4
   H2O + ATP + L-glutamine zwitterion + L-aspartate(1-) <-> H(+) + diphosphate(3-) + AMP + L-asparagine zwitterion + L-glutamate  (intracellular)
   Genes: Ctha_0361 or Ctha_2023 or Ctha_2582 or Ctha_0249 or Ctha_1864 or Ctha_2167 or MetaCyc_GHTO_2063_MONOMER or MetaCyc_GHTO_363_MONOMER

7. L-Asparagine amidohydrolase, EC 3.5.1.1, 3.5.1.38, 3.5.5.4
   NH4(+) + L-aspartate(1-) <-> L-asparagine zwitterion + H2O  (intracellular)
   Genes: Ctha_0249 or Ctha_0361 or Ctha_2023 or Ctha_2582 or MetaCyc_GHTO_251_MONOMER

8. L-aspartate:ammonia ligase (AMP-forming), EC 6.3.1.1, 6.3.5.4
   H(+) + diphosphate(3-) + AMP + L-asparagine zwitterion <-> NH4(+) + ATP + L-aspartate(1-)  (intracellular)
   Genes: Ctha_0249 or Ctha_0361 or Ctha_2023 or Ctha_2582 or MetaCyc_GHTO_2063_MONOMER or MetaCyc_GHTO_363_MONOMER

9. aspartate racemase, EC 5.1.1.13
   D-aspartate(1-) <-> L-aspartate(1-)  (intracellular)
   Genes: Ctha_1448 or MetaCyc_GHTO_1476_MONOMER

10. L-Aspartic acid:oxygen oxidoreductase (deaminating), EC 1.4.3.15, 1.4.3.16, 1.4.3.2
   H2O + dioxygen + L-aspartate(1-) <-> NH4(+) + hydrogen peroxide + oxaloacetate  (intracellular)
   Genes: Ctha_0213

11. L-Alanine:NAD+ oxidoreductase (deaminating), EC 1.4.1.1
   H2O + L-alanine zwitterion + NAD(+) <-> H(+) + NADH(2-) + NH4(+) + pyruvate  (intracellular)
   Genes: Ctha_1261 or Ctha_1693 or MetaCyc_GHTO_1730_MONOMER

12. Succinate-semialdehyde:NAD+ oxidoreductase, EC 1.2.1.16, 1.2.1.24
   2 H(+) + NADH(2-) + succinate(2-) <-> 4-oxobutanoate + H2O + NAD(+)  (intracellular)
   Genes: Ctha_2316

13. L-glutamate:NAD+ oxidoreductase (transaminating), EC 1.4.1.14
   H(+) + NADH(2-) + 2-oxoglutarate + L-glutamine zwitterion <-> NAD(+) + 2 L-glutamate  (intracellular)
   Genes: Ctha_1864 or Ctha_2167 or Ctha_0350 or Ctha_1198 or Ctha_0361 or Ctha_2023 or Ctha_2582

14. L-Aspartate:2-oxoglutarate aminotransferase, EC 2.6.1.1
   oxaloacetate + L-glutamate <-> 2-oxoglutarate + L-aspartate(1-)  (intracellular)
   Genes: Ctha_1198

15. L-Glutamate:NADP+ oxidoreductase (transaminating), EC 1.4.1.13
   H(+) + 2-oxoglutarate + L-glutamine zwitterion + NADPH <-> NADP(+) + 2 L-glutamate  (intracellular)
   Genes: Ctha_1864 or Ctha_2167 or Ctha_0350 or Ctha_1198 or Ctha_0361 or Ctha_2023 or Ctha_2582 or MetaCyc_GHTO_161_MONOMER

16. L-glutamate:NAD+ oxidoreductase (deaminating), EC 1.4.1.2, 1.4.1.3, 1.4.1.4
   H2O + NAD(+) + L-glutamate <-> H(+) + NADH(2-) + NH4(+) + 2-oxoglutarate  (intracellular)
   Genes: Ctha_0350 or Ctha_1198 or Ctha_1864 or Ctha_2167

17. L-Glutamate:NADP+ oxidoreductase (deaminating), EC 1.4.1.13, 1.4.1.2, 1.4.1.3, 1.4.1.4
   H2O + NADP(+) + L-glutamate <-> H(+) + NH4(+) + 2-oxoglutarate + NADPH  (intracellular)
   Genes: Ctha_0350 or Ctha_1198 or Ctha_1864 or Ctha_2167 or MetaCyc_GHTO_161_MONOMER

18. L-Alanine:2-oxoglutarate aminotransferase, EC 2.6.1.2
   pyruvate + L-glutamate <-> 2-oxoglutarate + L-alanine zwitterion  (intracellular)
   Genes: Ctha_1261 or Ctha_1693 or Ctha_1198

19. L-Alanine:glyoxylate aminotransferase, EC 2.6.1.44
   pyruvate + glycine <-> L-alanine zwitterion + glyoxylate  (intracellular)
   Genes: Ctha_1261 or Ctha_1693

20. L-alanine:oxaloacetate aminotransferase, EC 2.6.1.12
   pyruvate + L-aspartate(1-) <-> L-alanine zwitterion + oxaloacetate  (intracellular)
   Genes: Ctha_1261 or Ctha_1693

21. L-Glutamate:ammonia ligase (ADP-forming), EC 6.3.1.2
   H(+) + L-glutamine zwitterion + ADP + phosphate <-> NH4(+) + ATP + L-glutamate  (intracellular)
   Genes: Ctha_0042 or MetaCyc_GHTO_42_MONOMER

22. L-glutamine:D-fructose-6-phosphate isomerase (deaminating), EC 2.6.1.16
   L-glutamine zwitterion + beta-D-fructofuranose 6-phosphate(2-) <-> 2-ammonio-2-deoxy-D-glucopyranose 6-phosphate(1-) + L-glutamate  (intracellular)
   Genes: Ctha_0544 or Ctha_2684 or MetaCyc_GHTO_395_MONOMER or MetaCyc_GHTO_547_MONOMER

23. L-Glutamine amidohydrolase, EC 1.4.1.13, 1.4.7.1, 3.5.1.2, 3.5.1.38, 4.3.3.6, 6.3.5.4, 6.3.5.5
   H2O + L-glutamine zwitterion <-> NH4(+) + L-glutamate  (intracellular)
   Genes: Ctha_0042 or MetaCyc_GHTO_1161_MONOMER or MetaCyc_GHTO_1232_MONOMER or MetaCyc_GHTO_1429_MONOMER or MetaCyc_GHTO_1526_MONOMER or MetaCyc_GHTO_2063_MONOMER or MetaCyc_GHTO_2688_MONOMER or MetaCyc_GHTO_161_MONOMER or MetaCyc_GHTO_363_MONOMER or MetaCyc_GHTO_715_MONOMER or MetaCyc_GHTO_2208_MONOMER

24. (S)-1-pyrroline-5-carboxylate:NAD+ oxidoreductase, EC 1.5.1.-, 1.5.1.12
   2 H2O + (S)-1-pyrroline-5-carboxylate + NAD(+) <-> H(+) + NADH(2-) + L-glutamate  (intracellular)

25. Carbon-dioxide:ammonia ligase (ADP-forming,carbamate-phosphorylating), EC 6.3.4.16
   3 H(+) + carbamoyl phosphate(2-) + 2 ADP + phosphate <-> CO(2) + NH4(+) + H2O + 2 ATP  (intracellular)
   Genes: MetaCyc_GHTO_1161_MONOMER

26. Succinate-semialdehyde:NADP+ oxidoreductase, EC 1.2.1.16, 1.2.1.79
   2 H(+) + succinate(2-) + NADPH <-> 4-oxobutanoate + H2O + NADP(+)  (intracellular)
   Genes: Ctha_2316

27. L-Citrulline:L-aspartate ligase (AMP-forming), EC 6.3.4.5
   H(+) + diphosphate(3-) + AMP + (N(omega)-L-arginino)succinate(1-) <-> L-citrulline zwitterion + ATP + L-aspartate(1-)  (intracellular)
   Genes: Ctha_2282 or MetaCyc_GHTO_2324_MONOMER

28. 2-(Nomega-L-arginino)succinate arginine-lyase (fumarate-forming), EC 4.3.2.1
   L-argininium(1+) + fumarate(2-) <-> (N(omega)-L-arginino)succinate(1-)  (intracellular)
   Genes: Ctha_2452 or MetaCyc_GHTO_2499_MONOMER

Genes: Ctha_0756, MetaCyc_GHTO_761_MONOMER, Ctha_1546, MetaCyc_GHTO_1579_MONOMER, Ctha_1520, MetaCyc_GHTO_1552_MONOMER, Ctha_1144, Ctha_1402, Ctha_1498, MetaCyc_GHTO_1161_MONOMER, MetaCyc_GHTO_1232_MONOMER, MetaCyc_GHTO_1429_MONOMER, MetaCyc_GHTO_1526_MONOMER, MetaCyc_GHTO_2688_MONOMER, Ctha_2176, MetaCyc_GHTO_2218_MONOMER, Ctha_0361, Ctha_2023, Ctha_2582, Ctha_0249, Ctha_1864, Ctha_2167, MetaCyc_GHTO_2063_MONOMER, MetaCyc_GHTO_363_MONOMER, MetaCyc_GHTO_251_MONOMER, Ctha_1448, MetaCyc_GHTO_1476_MONOMER, Ctha_0213, Ctha_1198, Ctha_2282, MetaCyc_GHTO_2324_MONOMER, Ctha_2452, MetaCyc_GHTO_2499_MONOMER, Ctha_1261, Ctha_1693, MetaCyc_GHTO_1730_MONOMER, Ctha_2316, Ctha_0350, MetaCyc_GHTO_161_MONOMER, Ctha_0042, MetaCyc_GHTO_42_MONOMER, Ctha_0544, Ctha_2684, MetaCyc_GHTO_395_MONOMER, MetaCyc_GHTO_547_MONOMER, MetaCyc_GHTO_715_MONOMER, MetaCyc_GHTO_2208_MONOMER

Subsystem: Alanine, aspartate and glutamate metabolism